A KEGG organism pathway
Organism: Mycoplasmoides gallisepticum NY01_2001.047-5-1P (Prokaryotes > Bacteria > Mycoplasmatota > Mycoplasmoides)
The steps and any description are KEGG's general ones. This genome's genes are matched to them by orthology.

## Reactions
D-Glucuronolactone <=> D-Glucarate. D-Glucuronolactone + NAD+ + 2 H2O <=> D-Glucarate + NADH + H+ (R02957, EC 1.2.1.3). Catalysed by aldehyde dehydrogenase (NAD+): HFMG01NYA_5345, HFMG01NYA_5506.
2,5-Dioxopentanoate <=> 2-Oxoglutarate. 2,5-Dioxopentanoate + NADP+ + H2O <=> 2-Oxoglutarate + NADPH + H+ (R00264, EC 1.2.1.3). Catalysed by aldehyde dehydrogenase (NAD+): HFMG01NYA_5345, HFMG01NYA_5506.

Name of this pathway: Ascorbate and aldarate metabolism - Mycoplasmoides gallisepticum NY01_2001.047-5-1P
KEGG pathway mgt00053
Class: Metabolism > Carbohydrate metabolism
